Pathway: Metabolic pathways - Balaenoptera acutorostrata scammoni (minke whale) (part 10 of 14)
KEGG pathway bacu01100
Organism: Balaenoptera acutorostrata scammoni (minke whale) (Eukaryotes > Animals > Mammals > Artiodactyla)
Projected from a reference pathway through KEGG orthologs, so not all of it need apply to this organism.

Further reactions
- NAD+ <=> Nicotinamide. NAD+ + Protein N6-acetyl-L-lysine + H2O <=> Nicotinamide + Protein lysine + O-Acetyl-ADP-ribose + H+ (R10634, EC 2.3.1.286). Catalysed by NAD-dependent protein deacetylase sirtuin 1: SIRT1; NAD-dependent protein deacetylase sirtuin 2: SIRT2; NAD-dependent protein deacetylase sirtuin 3: SIRT3; NAD-dependent protein deacetylase/lipoamidase sirtuin 4: SIRT4; NAD-dependent protein deacetylase sirtuin 5: SIRT5; NAD-dependent protein deacetylase sirtuin 6: SIRT6; NAD-dependent protein deacetylase sirtuin 7: SIRT7.
- NAD+ <=> NADP+. NADPH + NAD+ + H+ <=> NADP+ + NADH + H+ (R13176, EC 7.1.1.1). Catalysed by proton-translocating NAD(P)+ transhydrogenase: NNT (103008628).
- dGDP <=> dGTP. dGTP + Pyruvate <=> dGDP + Phosphoenolpyruvate (R01858, EC 2.7.1.40). Catalysed by pyruvate kinase: PKM; pyruvate kinase isozymes R/L: PKLR.
- dGDP <=> dGMP. ATP + dGMP <=> ADP + dGDP (R02090, EC 2.7.4.8). Catalysed by guanylate kinase: GUK1.
- dCDP <=> dCMP. ATP + dCMP <=> ADP + dCDP (R01665, EC 2.7.4.14). Catalysed by UMP-CMP kinase: CMPK1; UMP-CMP kinase 2, mitochondrial: CMPK2.
- dCDP <=> dCMP. dCDP + H2O <=> dCMP + Orthophosphate (R01667, EC 3.6.1.12). Catalysed by dCTP diphosphatase: DCTPP1.
- Links Enzyme N6-(lipoyl)lysine + 4-Methyl-2-oxopentanoate and [Dihydrolipoyllysine-residue (2-methylpropanoyl)transferase] S-(3-methylbutanoyl)dihydrolipoyllysine. 4-Methyl-2-oxopentanoate + Enzyme N6-(lipoyl)lysine <=> [Dihydrolipoyllysine-residue (2-methylpropanoyl)transferase] S-(3-methylbutanoyl)dihydrolipoyllysine + CO2 (R01702, EC 1.2.4.4). Catalysed by 2-oxoisovalerate dehydrogenase E1 component subunit alpha: BCKDHA; 2-oxoisovalerate dehydrogenase E1 component subunit beta: BCKDHB.
- L-Arginine <=> N(omega)-Hydroxyarginine. L-Arginine + Oxygen + NADPH + H+ <=> N(omega)-Hydroxyarginine + NADP+ + H2O (R00558, EC 1.14.13.39). Catalysed by nitric-oxide synthase, brain: NOS1 (103008209); nitric-oxide synthase, inducible: NOS2 (103003780); nitric-oxide synthase, endothelial: NOS3 (103017861).
- N(omega)-Hydroxyarginine <=> Nitric oxide. NADPH + 2 N(omega)-Hydroxyarginine + 2 Oxygen + H+ <=> NADP+ + 2 Nitric oxide + 2 L-Citrulline + 2 H2O (R00111, EC 1.14.13.39). Catalysed by nitric-oxide synthase, brain: NOS1; nitric-oxide synthase, inducible: NOS2; nitric-oxide synthase, endothelial: NOS3.
- 4-Guanidinobutanoate <=> 4-Aminobutanoate. L-Arginine + 4-Aminobutanoate <=> L-Ornithine + 4-Guanidinobutanoate (R01989, EC 2.1.4.1). Catalysed by glycine amidinotransferase: GATM.
- 4-Aminobutanoate <=> Homocarnosine. ATP + L-Histidine + 4-Aminobutanoate <=> ADP + Orthophosphate + Homocarnosine (R01991, EC 6.3.2.11). Catalysed by carnosine synthase: CARNS1.
- 4-Aminobutanoate <=> Homocarnosine. Homocarnosine + H2O <=> 4-Aminobutanoate + L-Histidine (R01992, EC 3.4.13.18, 3.4.13.20). Catalysed by beta-Ala-His dipeptidase: CNDP1; cytosolic nonspecific dipeptidase: CNDP2.
- 4-Guanidinobutanoate <=> 4-Aminobutanoate. 4-Guanidinobutanoate + H2O <=> 4-Aminobutanoate + Urea (R01990, EC 3.5.3.7). Catalysed by taurocyamine/4-guanidinobutanoate/3-guanidinopropanoate hydrolase: AGMAT (103010367).
- D-Arginine <=> 5-Guanidino-2-oxopentanoate. D-Arginine + H2O + Oxygen <=> 5-Guanidino-2-oxopentanoate + Ammonia + Hydrogen peroxide (R02923, EC 1.4.3.3). Catalysed by D-amino-acid oxidase: DAO.
- L-Citrulline <=> L-Arginine. 2 L-Arginine + 4 Oxygen + 3 NADPH + 3 H+ <=> 2 Nitric oxide + 2 L-Citrulline + 3 NADP+ + 4 H2O (R00557, EC 1.14.13.39). Catalysed by nitric-oxide synthase, brain: NOS1; nitric-oxide synthase, inducible: NOS2; nitric-oxide synthase, endothelial: NOS3.
- Pyridoxal phosphate <=> Pyridoxamine phosphate. Pyridoxamine phosphate + H2O + Oxygen <=> Pyridoxal phosphate + Ammonia + Hydrogen peroxide (R00277, EC 1.4.3.5). Catalysed by pyridoxamine 5'-phosphate oxidase: PNPO.
- Pyridoxamine phosphate <=> Pyridoxamine. ATP + Pyridoxamine <=> ADP + Pyridoxamine phosphate (R02493, EC 2.7.1.35). Catalysed by pyridoxine kinase: PDXK.
- Pyridoxamine phosphate <=> Pyridoxamine. Pyridoxamine + Orthophosphate <=> Pyridoxamine phosphate + H2O (R02494, EC 3.1.3.74). Catalysed by pyridoxal phosphatase: PDXP; pyridoxal phosphate phosphatase PHOSPHO2: PHOSPHO2.
- D-Gluconic acid <=> D-Glucono-1,5-lactone. D-Glucono-1,5-lactone + H2O <=> D-Gluconic acid (R01519, EC 3.1.1.17). Catalysed by gluconolactonase: RGN.
- D-Gluconic acid <=> 6-Phospho-D-gluconate. ATP + D-Gluconic acid <=> ADP + 6-Phospho-D-gluconate (R01737, EC 2.7.1.12). Catalysed by gluconokinase: IDNK (103014913).
- Tryptamine <=> Indole-3-acetaldehyde. Tryptamine + H2O + Oxygen <=> Indole-3-acetaldehyde + Ammonia + Hydrogen peroxide (R02173, EC 1.4.3.22, 1.4.3.4). Catalysed by monoamine oxidase: MAOB, MAOA; diamine oxidase: AOC1 (103017288).
- Tryptamine <=> N-Methyltryptamine. S-Adenosyl-L-methionine + Tryptamine <=> S-Adenosyl-L-homocysteine + N-Methyltryptamine (R02174, EC 2.1.1.49). Catalysed by methyltransferase: INMT (103019292).
- Pregnenolone <=> 3beta-Hydroxypregn-5-en-20-one sulfate. Pregnenolone + Sulfate <=> 3beta-Hydroxypregn-5-en-20-one sulfate + H2O (R08942, EC 3.1.6.2). Catalysed by steryl-sulfatase: STS.
- Pregnenolone <=> 3beta-Hydroxypregn-5-en-20-one sulfate. Pregnenolone + 3'-Phosphoadenylyl sulfate <=> 3beta-Hydroxypregn-5-en-20-one sulfate + Adenosine 3',5'-bisphosphate (R08978, EC 2.8.2.2). Catalysed by alcohol sulfotransferase: SULT2B1.
- 17alpha-Hydroxyprogesterone <=> Androstenedione. 17alpha-Hydroxyprogesterone + [Reduced NADPH---hemoprotein reductase] + Oxygen <=> Androstenedione + Acetate + [Oxidized NADPH---hemoprotein reductase] + H2O (R08518, EC 1.14.14.32). Catalysed by steroid 17alpha-monooxygenase / 17alpha-hydroxyprogesterone deacetylase: 103007900.
- Androstenedione <=> 11beta-Hydroxyandrost-4-ene-3,17-dione. 2 Reduced adrenal ferredoxin + Androstenedione + Oxygen + 2 H+ <=> 11beta-Hydroxyandrost-4-ene-3,17-dione + 2 Oxidized adrenal ferredoxin + H2O (R02725, EC 1.14.15.4). Catalysed by steroid 11beta-monooxygenase: 103009357.
- 11beta-Hydroxyandrost-4-ene-3,17-dione <=> Adrenosterone. 11beta-Hydroxyandrost-4-ene-3,17-dione + NADP+ <=> Adrenosterone + NADPH + H+ (R04758, EC 1.1.1.146). Catalysed by corticosteroid 11-beta-dehydrogenase isozyme 1: HSD11B1, HSD11B1L.
- Androstenedione <=> 5alpha-Androstane-3,17-dione. 5alpha-Androstane-3,17-dione + NADP+ <=> Androstenedione + NADPH + H+ (R10242, EC 1.3.1.22). Catalysed by 3-oxo-5-alpha-steroid 4-dehydrogenase 1: SRD5A1; 3-oxo-5-alpha-steroid 4-dehydrogenase 2: SRD5A2; 3-oxo-5-alpha-steroid 4-dehydrogenase 3 / polyprenol reductase: SRD5A3.
- 5alpha-Androstane-3,17-dione <=> Dihydrotestosterone. 5alpha-Androstane-3,17-dione + NADPH + H+ <=> Dihydrotestosterone + NADP+ (R13220, EC 1.1.1.51, 1.1.1.64). Catalysed by aldo-keto reductase family 1 member C3: 103002145, 103003050; testosterone 17beta-dehydrogenase (NADP+): HSD17B3.
- 5alpha-Androstane-3,17-dione <=> Dihydrotestosterone. 5alpha-Androstane-3,17-dione + NADH + H+ <=> Dihydrotestosterone + NAD+ (R13221, EC 1.1.1.51). Catalysed by aldo-keto reductase family 1 member C3: 103002145, 103003050.
- Androsterone <=> 5alpha-Androstane-3,17-dione. Androsterone + NAD+ <=> 5alpha-Androstane-3,17-dione + NADH + H+ (R02476, EC 1.1.1.239, 1.1.1.-). Catalysed by 17beta-estradiol 17-dehydrogenase / all-trans-retinol dehydrogenase (NAD+) / 3alpha(17beta)-hydroxysteroid dehydrogenase (NAD+): HSD17B6; 11-cis-retinol dehydrogenase / 3alpha-hydroxysteroid dehydrogenase: RDH5; retinol dehydrogenase / 3alpha-hydroxysteroid dehydrogenase: DHRS9.
- Androsterone <=> Androsterone glucuronide. Androsterone + UDP-glucuronate <=> Androsterone glucuronide + UDP (R02478, EC 2.4.1.17). Catalysed by glucuronosyltransferase: 103008900, UGT2A3, UGT1A3.
- Progesterone <=> 5beta-Pregnane-3,20-dione. 5beta-Pregnane-3,20-dione + Acceptor <=> Progesterone + Reduced acceptor (R02215, EC 1.3.99.6). Catalysed by 3-oxo-5-beta-steroid 4-dehydrogenase: AKR1D1.
- Progesterone <=> 11beta-Hydroxyprogesterone. Progesterone + 2 Reduced ferredoxin + Oxygen + 2 H+ <=> 11beta-Hydroxyprogesterone + 2 Oxidized ferredoxin + H2O (R02218, EC 1.14.15.4). Catalysed by steroid 11beta-monooxygenase: 103009357.
- 11beta-Hydroxyprogesterone <=> Corticosterone. 11beta-Hydroxyprogesterone + [Reduced NADPH---hemoprotein reductase] + Oxygen <=> Corticosterone + [Oxidized NADPH---hemoprotein reductase] + H2O (R03849, EC 1.14.14.16). Catalysed by steroid 21-monooxygenase: 103003841.
- Progesterone <=> 5beta-Pregnane-3,20-dione. Progesterone + NADPH + H+ <=> 5beta-Pregnane-3,20-dione + NADP+ (R02219, EC 1.3.1.3). Catalysed by 3-oxo-5-beta-steroid 4-dehydrogenase: AKR1D1.
- Dehydroepiandrosterone <=> Dehydroepiandrosterone sulfate. Dehydroepiandrosterone sulfate + H2O <=> Dehydroepiandrosterone + Sulfate (R03404, EC 3.1.6.2). Catalysed by steryl-sulfatase: STS.
- Dehydroepiandrosterone <=> Dehydroepiandrosterone sulfate. 3'-Phosphoadenylyl sulfate + Dehydroepiandrosterone <=> Adenosine 3',5'-bisphosphate + Dehydroepiandrosterone sulfate (R03405, EC 2.8.2.2). Catalysed by alcohol sulfotransferase: SULT2B1.
- Estrone <=> Estrone 3-sulfate. 3'-Phosphoadenylyl sulfate + Estrone <=> Adenosine 3',5'-bisphosphate + Estrone 3-sulfate (R02350, EC 2.8.2.4). Catalysed by estrone sulfotransferase: SULT1E1 (103010557).
- Estrone <=> Estradiol-17beta. Estradiol-17beta + NAD+ <=> Estrone + NADH + H+ (R02352, EC 1.1.1.51, 1.1.1.62). Catalysed by 17beta-estradiol 17-dehydrogenase: 103017434, HSD17B1 (103019221); aldo-keto reductase family 1 member C3: 103002145, 103003050; 17beta-estradiol 17-dehydrogenase / very-long-chain 3-oxoacyl-CoA reductase: HSD17B12 (102998439); 17beta-estradiol 17-dehydrogenase / 3alpha(17beta)-hydroxysteroid dehydrogenase (NAD+): HSD17B2; 17beta-estradiol 17-dehydrogenase / all-trans-retinol dehydrogenase (NAD+) / 3alpha(17beta)-hydroxysteroid dehydrogenase (NAD+): HSD17B6; 17beta-estradiol 17-dehydrogenase / 3alpha(17beta)-hydroxysteroid dehydrogenase (NAD+) / 3-oxoacyl-[acyl-carrier protein] reductase alpha subunit: HSD17B8; 17beta-estradiol 17-dehydrogenase / 3beta-hydroxysteroid 3-dehydrogenase: HSD17B7.
- Estradiol-17beta <=> 19-Oxotestosterone. 19-Oxotestosterone + Oxygen + [Reduced NADPH---hemoprotein reductase] <=> Estradiol-17beta + Formate + [Oxidized NADPH---hemoprotein reductase] + H2O (R03087, EC 1.14.14.14). Catalysed by aromatase: 103011787, 103012080.
- 19-Oxotestosterone <=> 19-Hydroxytestosterone. 19-Hydroxytestosterone + [Reduced NADPH---hemoprotein reductase] + Oxygen <=> 19-Oxotestosterone + [Oxidized NADPH---hemoprotein reductase] + 2 H2O (R04761, EC 1.14.14.14). Catalysed by aromatase: 103011787, 103012080.
- 19-Hydroxytestosterone <=> Testosterone. Testosterone + [Reduced NADPH---hemoprotein reductase] + Oxygen <=> 19-Hydroxytestosterone + [Oxidized NADPH---hemoprotein reductase] + H2O (R02501, EC 1.14.14.14). Catalysed by aromatase: 103011787, 103012080.
- Testosterone <=> Androstenediol. Testosterone + H+ + NADH <=> Androstenediol + NAD+ (R02499, EC 1.1.1.145, 5.3.3.1). Catalysed by 3beta-hydroxy-Delta5-steroid dehydrogenase / steroid Delta-isomerase: 103015346.
- Androstenediol <=> Dehydroepiandrosterone. Androstenediol + NAD+ <=> Dehydroepiandrosterone + NADH + H+ (R03406, EC 1.1.1.51). Catalysed by aldo-keto reductase family 1 member C3: 103002145, 103003050.
- Androstenediol <=> Dehydroepiandrosterone. Androstenediol + NADP+ <=> Dehydroepiandrosterone + NADPH + H+ (R03407, EC 1.1.1.51). Catalysed by aldo-keto reductase family 1 member C3: 103002145, 103003050.
- Estradiol-17beta <=> Estriol. Estradiol-17beta + H+ + Oxygen + NADPH <=> Estriol + NADP+ + H2O (R03089, EC 1.14.14.1). Catalysed by cytochrome P450 family 1 subfamily A1: 103008057.
- Estriol <=> 16alpha-Hydroxyestrone. Estriol + NAD+ <=> 16alpha-Hydroxyestrone + NADH + H+ (R04681, EC 1.1.1.62). Catalysed by 17beta-estradiol 17-dehydrogenase: 103017434, HSD17B1; 17beta-estradiol 17-dehydrogenase / very-long-chain 3-oxoacyl-CoA reductase: HSD17B12; 17beta-estradiol 17-dehydrogenase / 3alpha(17beta)-hydroxysteroid dehydrogenase (NAD+): HSD17B2; 17beta-estradiol 17-dehydrogenase / all-trans-retinol dehydrogenase (NAD+) / 3alpha(17beta)-hydroxysteroid dehydrogenase (NAD+): HSD17B6; 17beta-estradiol 17-dehydrogenase / 3alpha(17beta)-hydroxysteroid dehydrogenase (NAD+) / 3-oxoacyl-[acyl-carrier protein] reductase alpha subunit: HSD17B8; 17beta-estradiol 17-dehydrogenase / 3beta-hydroxysteroid 3-dehydrogenase: HSD17B7.
- Estriol <=> 16alpha-Hydroxyestrone. Estriol + NADP+ <=> 16alpha-Hydroxyestrone + NADPH + H+ (R04682, EC 1.1.1.62). Catalysed by 17beta-estradiol 17-dehydrogenase: 103017434, HSD17B1; 17beta-estradiol 17-dehydrogenase / very-long-chain 3-oxoacyl-CoA reductase: HSD17B12; 17beta-estradiol 17-dehydrogenase / 3alpha(17beta)-hydroxysteroid dehydrogenase (NAD+): HSD17B2; 17beta-estradiol 17-dehydrogenase / all-trans-retinol dehydrogenase (NAD+) / 3alpha(17beta)-hydroxysteroid dehydrogenase (NAD+): HSD17B6; 17beta-estradiol 17-dehydrogenase / 3alpha(17beta)-hydroxysteroid dehydrogenase (NAD+) / 3-oxoacyl-[acyl-carrier protein] reductase alpha subunit: HSD17B8; 17beta-estradiol 17-dehydrogenase / 3beta-hydroxysteroid 3-dehydrogenase: HSD17B7.
- Estrone <=> Estradiol-17beta. Estradiol-17beta + NADP+ <=> Estrone + NADPH + H+ (R02353, EC 1.1.1.51, 1.1.1.62). Catalysed by 17beta-estradiol 17-dehydrogenase: 103017434, HSD17B1; aldo-keto reductase family 1 member C3: 103002145, 103003050; 17beta-estradiol 17-dehydrogenase / very-long-chain 3-oxoacyl-CoA reductase: HSD17B12; 17beta-estradiol 17-dehydrogenase / 3alpha(17beta)-hydroxysteroid dehydrogenase (NAD+): HSD17B2; 17beta-estradiol 17-dehydrogenase / all-trans-retinol dehydrogenase (NAD+) / 3alpha(17beta)-hydroxysteroid dehydrogenase (NAD+): HSD17B6; 17beta-estradiol 17-dehydrogenase / 3alpha(17beta)-hydroxysteroid dehydrogenase (NAD+) / 3-oxoacyl-[acyl-carrier protein] reductase alpha subunit: HSD17B8; 17beta-estradiol 17-dehydrogenase / 3beta-hydroxysteroid 3-dehydrogenase: HSD17B7.
- Estrone <=> 16alpha-Hydroxyestrone. Estrone + H+ + Oxygen + NADPH <=> 16alpha-Hydroxyestrone + NADP+ + H2O (R02356, EC 1.14.14.1). Catalysed by cytochrome P450 family 3 subfamily A: 103014952.
- Thymidine <=> dTMP. ATP + Thymidine <=> ADP + dTMP (R01567, EC 2.7.1.21). Catalysed by thymidine kinase: TK1 (103011267), TK2 (103017258).
- dTMP <=> dTDP. dTDP + H2O <=> dTMP + Orthophosphate (R02092, EC 3.6.1.5). Catalysed by apyrase: ENTPD8, ENTPD1, ENTPD3.
- dTDP <=> dTTP. dTTP + H2O <=> dTDP + Orthophosphate (R02095, EC 3.6.1.5). Catalysed by apyrase: ENTPD8, ENTPD1, ENTPD3.
- dTTP <=> dTMP. dTTP + H2O <=> dTMP + Diphosphate (R11323, EC 3.6.1.9, 3.6.1.-). Catalysed by ectonucleotide pyrophosphatase/phosphodiesterase family member 1/3: ENPP3, ENPP1; putative bifunctional nucleoside triphosphate pyrophosphatase / methyltransferase: ASMTL.
- Thymidine <=> dTMP. dTMP + H2O <=> Thymidine + Orthophosphate (R01569, EC 3.1.3.5, 3.1.3.89). Catalysed by 5'-nucleotidase: NT5C, NT5C2, NT5M, NT5C1B, NT5C1A; 5'-deoxynucleotidase: HDDC2; 5'-nucleotidase: NT5E.
- iGb3-Cer + UDP-N-acetyl-D-galactosamine <=> iGb4-Cer. UDP-N-acetyl-D-galactosamine + iGb3-Cer <=> UDP + iGb4-Cer (R11321, EC 2.4.1.79). Catalysed by galactosylgalactosylglucosylceramide beta-D-acetylgalactosaminyltransferase: B3GALNT1.
- iGb4-Cer + UDP-N-acetyl-D-galactosamine <=> (Gal)2 (GalNAc)2 (Glc)1 (Cer)1. UDP-N-acetyl-D-galactosamine + iGb4-Cer <=> UDP + G02977 (R11322, EC 2.4.1.88). Catalysed by globoside alpha-N-acetylgalactosaminyltransferase: GBGT1 (103008412).
- Thomsen-Friedenreich antigen <=> Sialyl T antigen. CMP-N-acetylneuraminate + Thomsen-Friedenreich antigen <=> CMP + Sialyl T antigen (R05913, EC 2.4.3.4). Catalysed by beta-galactoside alpha-2,3-sialyltransferase (sialyltransferase 4A): ST3GAL1 (102998657); beta-galactoside alpha-2,3-sialyltransferase (sialyltransferase 4B): ST3GAL2 (102997215).
- Sialyl T antigen <=> (Gal)1 (GalNAc)1 (Neu5Ac)2 (Ser/Thr)1. CMP-N-acetylneuraminate + Sialyl T antigen <=> CMP + G00027 (R05914, EC 2.4.3.3, 2.4.3.7). Catalysed by N-acetylgalactosaminide alpha-2,6-sialyltransferase (sialyltransferase 7C): ST6GALNAC3 (103020698); N-acetylgalactosaminide alpha-2,6-sialyltransferase (sialyltransferase 7D): ST6GALNAC4 (103005340); alpha-N-acetylgalactosaminide alpha-2,6-sialyltransferase (sialyltransferase 7A): ST6GALNAC1 (103012251); alpha-N-acetylgalactosaminide alpha-2,6-sialyltransferase (sialyltransferase 7B): ST6GALNAC2 (103011965).
- (GalNAc)1 (GlcNAc)1 (Ser/Thr)1 <=> (Gal)1 (GalNAc)1 (GlcNAc)1 (Ser/Thr)1. UDP-D-galactose + G00031 <=> UDP + G00032 (R07628, EC 2.4.1.-). Catalysed by beta-1,4-galactosyltransferase 5: B4GALT5.
- Biotin <=> Biotinyl-5'-AMP. ATP + Biotin <=> Diphosphate + Biotinyl-5'-AMP (R01074, EC 6.3.4.10, 6.3.4.11, 6.3.4.15, 6.3.4.9). Catalysed by biotin---protein ligase: HLCS (103015318).
- Biotinyl-5'-AMP <=> Holo-[carboxylase]. Biotinyl-5'-AMP + Apo-[carboxylase] <=> AMP + Holo-[carboxylase] (R05145, EC 6.3.4.10, 6.3.4.11, 6.3.4.15, 6.3.4.9). Catalysed by biotin---protein ligase: HLCS.
- HCO3- <=> CO2. HCO3- + H+ <=> CO2 + H2O (R10092, EC 4.2.1.1). Catalysed by carbonic anhydrase: CA9 (102999083), CA14 (102999996), CA5B (103002118), CA6 (103007426), CA3 (103008743), CA1 (103009035), CA13 (103009327), CA5A (103009673), CA12 (103018499), CA7 (103019020), CA8 (103019605); carbonic anhydrase 2: CA2 (103014000); carbonic anhydrase 4: CA4 (103005336), CA4 (103016651).
- Starch <=> alpha-D-Glucose. Starch + H2O <=> D-Glucose + Starch (R01790, EC 3.2.1.3). Catalysed by maltase-glucoamylase: MGAM.
- Starch <=> Dextrin. Starch <=> Dextrin + Maltose (R02112, EC 3.2.1.1). Catalysed by alpha-amylase: AMY2A (103020647).
- Maltodextrin <=> Maltose. Maltodextrin + H2O <=> Maltose (R11262, EC 3.2.1.1). Catalysed by alpha-amylase: AMY2A.
- Maltose <=> D-Glucose. Maltose + H2O <=> 2 D-Glucose (R00028, EC 3.2.1.20). Catalysed by maltase-glucoamylase: MGAM; lysosomal alpha-glucosidase: GAA; neutral alpha-glucosidase C: GANC.
- S-Adenosyl-L-homocysteine <=> S-Adenosyl-L-methionine. S-Adenosyl-L-methionine + Glycine <=> S-Adenosyl-L-homocysteine + Sarcosine (R00367, EC 2.1.1.20). Catalysed by glycine N-methyltransferase: GNMT (103001201).
- 6-Pyruvoyltetrahydropterin <=> 6-Lactoyl-5,6,7,8-tetrahydropterin. 6-Lactoyl-5,6,7,8-tetrahydropterin + NADP+ <=> 6-Pyruvoyltetrahydropterin + NADPH + H+ (R04285, EC 1.1.1.184, 1.1.1.21). Catalysed by aldehyde reductase: AKR1B10, AKR1B1; carbonyl reductase 1: 103007396.
- 6-Lactoyl-5,6,7,8-tetrahydropterin <=> Tetrahydrobiopterin. Tetrahydrobiopterin + NADP+ <=> 6-Lactoyl-5,6,7,8-tetrahydropterin + NADPH + H+ (R01813, EC 1.1.1.153). Catalysed by sepiapterin reductase: SPR.
- Tetrahydrobiopterin <=> Dihydrobiopterin. Dihydrobiopterin + NADH + H+ <=> Tetrahydrobiopterin + NAD+ (R01793, EC 1.5.1.34). Catalysed by dihydropteridine reductase: QDPR (103018510).
- 7,8-Dihydrobiopterin <=> Sepiapterin. 7,8-Dihydrobiopterin + NADP+ <=> Sepiapterin + NADPH + H+ (R02975, EC 1.1.1.153, 1.1.1.184). Catalysed by sepiapterin reductase: SPR; carbonyl reductase 1: 103007396.
- Tetrahydrobiopterin <=> Dihydrobiopterin. Dihydrobiopterin + NADPH + H+ <=> Tetrahydrobiopterin + NADP+ (R01794, EC 1.5.1.34). Catalysed by dihydropteridine reductase: QDPR.
- Tetrahydrobiopterin <=> 4a-Hydroxytetrahydrobiopterin. L-Phenylalanine + Tetrahydrobiopterin + Oxygen <=> L-Tyrosine + 4a-Hydroxytetrahydrobiopterin (R07211, EC 1.14.16.1). Catalysed by phenylalanine-4-hydroxylase: PAH.
- 4a-Hydroxytetrahydrobiopterin <=> Dihydrobiopterin. 4a-Hydroxytetrahydrobiopterin <=> Dihydrobiopterin + H2O (R04734, EC 4.2.1.96). Catalysed by 4a-hydroxytetrahydrobiopterin dehydratase: PCBD2 (103001357), 103002868, 103016639.
- Tetrahydrobiopterin <=> 4a-Hydroxytetrahydrobiopterin. L-Tyrosine + Tetrahydrobiopterin + Oxygen <=> 3,4-Dihydroxy-L-phenylalanine + 4a-Hydroxytetrahydrobiopterin (R07212, EC 1.14.16.2). Catalysed by tyrosine 3-monooxygenase: TH.
- Tetrahydrobiopterin <=> 4a-Hydroxytetrahydrobiopterin. L-Tryptophan + Tetrahydrobiopterin + Oxygen <=> 5-Hydroxy-L-tryptophan + 4a-Hydroxytetrahydrobiopterin (R07213, EC 1.14.16.4). Catalysed by tryptophan 5-monooxygenase: TPH1, TPH2.
- Tetrahydrobiopterin <=> 6-(1'-Hydroxy-2'-oxopropyl)-tetrahydropterin. Tetrahydrobiopterin + NADP+ <=> 6-(1'-Hydroxy-2'-oxopropyl)-tetrahydropterin + NADPH + H+ (R11764, EC 1.1.1.21). Catalysed by aldehyde reductase: AKR1B10, AKR1B1.
- 6-(1'-Hydroxy-2'-oxopropyl)-tetrahydropterin <=> 6-Pyruvoyltetrahydropterin. 6-(1'-Hydroxy-2'-oxopropyl)-tetrahydropterin + NADP+ <=> 6-Pyruvoyltetrahydropterin + NADPH + H+ (R11763, EC 1.1.1.153, 1.1.1.213). Catalysed by sepiapterin reductase: SPR; aldo-keto reductase family 1 member C3: 103002145, 103003050.
- Tetrahydrobiopterin <=> 7,8-Dihydrobiopterin. Tetrahydrobiopterin + NADP+ <=> 7,8-Dihydrobiopterin + NADPH + H+ (R11765, EC 1.5.1.3). Catalysed by dihydrofolate reductase: 103002085, DHFR.
- Naringenin <=> Naringenin 7-O-beta-D-glucoside. Naringenin 7-O-beta-D-glucoside + H2O <=> Naringenin + beta-D-Glucose (R13081, EC 3.2.1.21). Catalysed by beta-glucosidase: GBA3.
- N-Acetylneuraminate <=> N-Acetyl-D-mannosamine. N-Acetylneuraminate <=> N-Acetyl-D-mannosamine + Pyruvate (R01811, EC 4.1.3.3). Catalysed by N-acetylneuraminate lyase: NPL (103003468).
- Tyramine <=> 4-Hydroxyphenylacetaldehyde. Tyramine + H2O + Oxygen <=> 4-Hydroxyphenylacetaldehyde + Ammonia + Hydrogen peroxide (R02382, EC 1.4.3.21, 1.4.3.4). Catalysed by monoamine oxidase: MAOB, MAOA; primary-amine oxidase: 103000918, LOC103001659, LOC103001918, 103011530, AOC2.
- Very-long-chain acyl-CoA <=> Very-long-chain trans-2,3-dehydroacyl-CoA. Very-long-chain acyl-CoA + NADP+ <=> Very-long-chain trans-2,3-dehydroacyl-CoA + NADPH + H+ (R10828, EC 1.3.1.93). Catalysed by very-long-chain enoyl-CoA reductase: TECR (102997227).
- 1,3-Diaminopropane <=> 3-Aminopropanal. 1,3-Diaminopropane + Oxygen + H2O <=> 3-Aminopropanal + Ammonia + Hydrogen peroxide (R03139, EC 1.4.3.21). Catalysed by primary-amine oxidase: 103000918, LOC103001659, LOC103001918, 103011530, AOC2.
- (S)-4-Hydroxymandelonitrile <=> Dhurrin. Dhurrin + H2O <=> (S)-4-Hydroxymandelonitrile + beta-D-Glucose (R10035, EC 3.2.1.21). Catalysed by beta-glucosidase: GBA3.
- Sphinganine <=> Sphinganine 1-phosphate. ATP + Sphinganine <=> ADP + Sphinganine 1-phosphate (R02976, EC 2.7.1.91). Catalysed by sphingosine kinase: SPHK1, SPHK2.
- Sphinganine 1-phosphate <=> Ethanolamine phosphate. Sphinganine 1-phosphate <=> Ethanolamine phosphate + Hexadecanal (R02464, EC 4.1.2.27). Catalysed by sphinganine-1-phosphate aldolase: SGPL1.
- Ethanolamine phosphate <=> Acetaldehyde. Ethanolamine phosphate + H2O <=> Acetaldehyde + Ammonia + Orthophosphate (R00748, EC 4.2.3.2). Catalysed by ethanolamine-phosphate phospho-lyase: ETNPPL (102998195).
- Sphinganine <=> Dihydroceramide. Dihydroceramide + H2O <=> Fatty acid + Sphinganine (R06518, EC 3.5.1.23). Catalysed by dihydroceramidase: ACER3 (103008575); acid ceramidase: ASAH1; neutral ceramidase: ASAH2.
- Sphinganine <=> Sphinganine 1-phosphate. Sphinganine 1-phosphate + H2O <=> Sphinganine + Orthophosphate (R06520, EC 3.1.3.4). Catalysed by phospholipid phosphatase: PLPP1, PLPP2, PLPP3, LOC130707229; sphingosine-1-phosphate phosphatase 1: SGPP1 (103012286); sphingosine-1-phosphate phosphotase 2: 102998333, SGPP2 (102998371).
- Phytosphingosine <=> Phytoceramide. Phytoceramide + H2O <=> Fatty acid + Phytosphingosine (R06528, EC 3.5.1.23). Catalysed by acid ceramidase: ASAH1; neutral ceramidase: ASAH2.
- N-Acylsphingosine <=> Ceramide 1-phosphate. ATP + N-Acylsphingosine <=> ADP + Ceramide 1-phosphate (R01495, EC 2.7.1.138). Catalysed by ceramide kinase: CERK (103006157).
- N-Acylsphingosine <=> Sphingosine. Acyl-CoA + Sphingosine <=> CoA + N-Acylsphingosine (R01496, EC 2.3.1.291, 2.3.1.297, 2.3.1.298, 2.3.1.299). Catalysed by sphingoid base N-stearoyltransferase: CERS1; sphingoid base N-palmitoyltransferase: CERS5, CERS6; very-long-chain ceramide synthase: CERS2, CERS4; very-long-chain ceramide synthase / ultra-long-chain ceramide synthase: CERS3.
- Sphingosine <=> Psychosine. UDP-alpha-D-galactose + Sphingosine <=> UDP + Psychosine (R01928, EC 2.4.1.47). Catalysed by ceramide galactosyltransferase: UGT8.
- Sphingosine <=> Sphingosine 1-phosphate. Sphingosine 1-phosphate + H2O <=> Sphingosine + Orthophosphate (R06521, EC 3.1.3.4). Catalysed by phospholipid phosphatase: PLPP1, PLPP2, PLPP3, LOC130707229; sphingosine-1-phosphate phosphatase 1: SGPP1; sphingosine-1-phosphate phosphotase 2: 102998333, SGPP2.
- Sphingosine <=> Psychosine. Psychosine + H2O <=> D-Galactose + Sphingosine (R13179, EC 3.2.1.46). Catalysed by galactosylceramidase: GALC (103010897).
- N-Acylsphingosine <=> Glucosylceramide. Glucosylceramide + H2O <=> D-Glucose + N-Acylsphingosine (R01498, EC 3.2.1.45). Catalysed by glucosylceramidase: GBA1 (103007670); non-lysosomal glucosylceramidase: GBA2 (103001287).
- N-Acylsphingosine <=> Sphingomyelin. Sphingomyelin + H2O <=> N-Acylsphingosine + Choline phosphate (R02541, EC 3.1.4.12). Catalysed by sphingomyelin phosphodiesterase: SMPD1 (102998207); sphingomyelin phosphodiesterase 2: SMPD2 (103000888); sphingomyelin phosphodiesterase 3: SMPD3 (102997214); sphingomyelin phosphodiesterase 4: SMPD4 (103016787); ectonucleotide pyrophosphatase/phosphodiesterase family member 7: ENPP7 (103015051).
- N-Acylsphingosine <=> Galactosylceramide. Galactosylceramide + H2O <=> D-Galactose + N-Acylsphingosine (R03617, EC 3.2.1.46). Catalysed by galactosylceramidase: GALC.
- Galactosylceramide <=> GM4. Galactosylceramide + N-Acetylneuraminate <=> GM4 + H2O (R04018, EC 3.2.1.18). Catalysed by sialidase-1: NEU1 (103019285); sialidase-2/3/4: NEU2 (103008185), NEU4 (103015598), NEU3 (103015936).
- Galactosylceramide <=> Sulfatide. Sulfatide + H2O <=> Galactosylceramide + Sulfate (R04856, EC 3.1.6.8). Catalysed by arylsulfatase A: ARSA (103016839).
- N-Acylsphingosine <=> Ceramide 1-phosphate. Ceramide 1-phosphate + H2O <=> N-Acylsphingosine + Orthophosphate (R06522, EC 3.1.3.4). Catalysed by phospholipid phosphatase: PLPP1, PLPP2, PLPP3, LOC130707229; sphingosine-1-phosphate phosphatase 1: SGPP1; sphingosine-1-phosphate phosphotase 2: 102998333, SGPP2.
- N-Acylsphingosine <=> Sphingomyelin. N-Acylsphingosine + Phosphatidylcholine <=> Sphingomyelin + 1,2-Diacyl-sn-glycerol (R08969, EC 2.7.8.27). Catalysed by sphingomyelin synthase / ceramide phosphoethanolamine synthase / phosphatidylethanolamine phospholipase C: SGMS1 (103014494), SGMS2 (103016480).
- S-(Hydroxymethyl)glutathione <=> S-Formylglutathione. S-(Hydroxymethyl)glutathione + NAD+ <=> S-Formylglutathione + NADH + H+ (R06983, EC 1.1.1.284). Catalysed by S-(hydroxymethyl)glutathione dehydrogenase / alcohol dehydrogenase: ADH5.
- S-Formylglutathione <=> Formate. S-Formylglutathione + H2O <=> Formate + Glutathione (R00527, EC 3.1.2.12). Catalysed by S-formylglutathione hydrolase: ESD (103011561).
- (GlcNAc)2 (Man)5 (Asn)1 <=> (GlcNAc)3 (Man)5 (Asn)1. UDP-N-acetyl-D-glucosamine + G00012 <=> UDP + G00013 (R05983, EC 2.4.1.101). Catalysed by alpha-1,3-mannosyl-glycoprotein beta-1,2-N-acetylglucosaminyltransferase: MGAT1 (103001085).
- (GalNAc)2 (GlcA)1 (S)2 <=> DWA-2. G12336 + H2O <=> DWA-2 + N-Acetylgalactosamine 4-sulfate (R07825, EC 3.2.1.35). Catalysed by hyaluronoglucosaminidase: HYAL3, HYAL1, HYAL2, HYAL4, SPAM1.
- Molybdoenzyme molybdenum cofactor <=> Thio-molybdenum cofactor. Molybdoenzyme molybdenum cofactor + L-Cysteine + Reduced acceptor + H+ <=> Thio-molybdenum cofactor + L-Alanine + H2O + Acceptor (R11583, EC 2.8.1.9). Catalysed by molybdenum cofactor sulfurtransferase: MOCOS (103013287).
- Dopamine <=> 3,4-Dihydroxyphenylacetaldehyde. Dopamine + H2O + Oxygen <=> 3,4-Dihydroxyphenylacetaldehyde + Ammonia + Hydrogen peroxide (R04300, EC 1.4.3.21, 1.4.3.4). Catalysed by monoamine oxidase: MAOB, MAOA; primary-amine oxidase: 103000918, LOC103001659, LOC103001918, 103011530, AOC2.
- Dopamine <=> 3-Methoxytyramine. S-Adenosyl-L-methionine + Dopamine <=> S-Adenosyl-L-homocysteine + 3-Methoxytyramine (R04301, EC 2.1.1.6). Catalysed by catechol O-methyltransferase: COMT (103011619), LRRC51 (103021036).
